AGORA2 Ruminococcaceae nov ERR1022445: CoA synthesis
Organism: Ruminococcaceae nov ERR1022445
10 reactions and 8 genes.

- apoprotein + CoA → acyl carrier protein + H+ + adenosine 3,5-bismonophosphate(4-) in the cytosol. acyl-carrier protein synthase (EC 2.7.8.7), no gene assigned.
- 3-methyl-2-oxobutanoate + H2O + 5,10-Methylenetetrahydrofolate → 2-Dehydropantoate + 5,6,7,8-Tetrahydrofolate in the cytosol. 3-methyl-2-oxobutanoate hydroxymethyltransferase (EC 2.1.2.11), encoded by ERR1022445.contigs.RAST.CDS.2845.
- 2-Dehydropantoate + H+ + NADPH ⇌ NADP+ + (R)-Pantoate in the cytosol. 2 dehydropantoate 2 reductase (EC 1.1.1.169), encoded by ERR1022445.contigs.RAST.CDS.2572 or ERR1022445.contigs.RAST.CDS.2567.
- beta-alanine + ATP + (R)-Pantoate → AMP + H+ + (R)-Pantothenate + Diphosphate in the cytosol. pantothenate synthase (EC 6.3.2.1), encoded by ERR1022445.contigs.RAST.CDS.2844.
- ATP + (R)-Pantothenate → D-4-Phosphopantothenate + ADP + H+ in the cytosol. Pantothenate Kinase (EC 2.7.1.33), encoded by ERR1022445.contigs.RAST.CDS.1486.
- D-4-Phosphopantothenate + ATP + L-cysteine → N-((R)-4-Phosphopantothenoyl)-L-cysteine + AMP + H+ + Diphosphate in the cytosol. Phosphopantothenate-Cysteine Ligase (EC 6.3.2.-, 6.3.2.5), encoded by ERR1022445.contigs.RAST.CDS.1484.
- N-((R)-4-Phosphopantothenoyl)-L-cysteine + H+ → CO2 + Pantetheine 4-phosphate in the cytosol. Phosphopantothenoylcysteine Decarboxylase (EC 4.1.1.36), encoded by ERR1022445.contigs.RAST.CDS.1484 and ERR1022445.contigs.RAST.CDS.1484.
- ATP + H+ + Pantetheine 4-phosphate → Dephospho-CoA + Diphosphate in the cytosol. Phosphopantetheine Adenylyltransferase (Ec 2.7.7.3), encoded by ERR1022445.contigs.RAST.CDS.4108.
- ATP + Dephospho-CoA → ADP + CoA + H+ in the cytosol. Dephospho Coenzyme A Kinase (EC 2.7.1.24), encoded by ERR1022445.contigs.RAST.CDS.4045.
- D-4-Phosphopantothenate + CTP + L-cysteine → N-((R)-4-Phosphopantothenoyl)-L-cysteine + CMP + H+ + Diphosphate in the cytosol. (R)-4-Phosphopantothenate:L-Cysteine Ligase Ec:6.3.2.5, encoded by ERR1022445.contigs.RAST.CDS.1484.

Genes: ERR1022445.contigs.RAST.CDS.4045, ERR1022445.contigs.RAST.CDS.2572, ERR1022445.contigs.RAST.CDS.2567, ERR1022445.contigs.RAST.CDS.2845, ERR1022445.contigs.RAST.CDS.2844, ERR1022445.contigs.RAST.CDS.1486, ERR1022445.contigs.RAST.CDS.1484, ERR1022445.contigs.RAST.CDS.4108